A KEGG organism pathway
Organism: Pectobacterium carotovorum subsp. carotovorum PC1 (Prokaryotes > Bacteria > Enterobacteria > Pectobacterium)
Derived from the reference map by orthology, which does not show that the pathway is active here.

Genes
PC1_2574: flagellar hook-basal body complex subunit FliE [K02408]
PC1_2575: flagellar M-ring protein FliF [K02409]
PC1_2576: flagellar motor switch protein FliG [K02410]
PC1_2577: flagellar assembly protein FliH [K02411]
PC1_2578: ATPase, FliI/YscN family [K02412; EC 7.4.2.8]
PC1_2579: flagellar export protein FliJ [K02413]
PC1_2580: flagellar hook-length control protein [K02414]
PC1_2581: flagellar basal body-associated protein FliL [K02415]
PC1_2582: flagellar motor switch protein FliM [K02416]
PC1_2583: flagellar motor switch protein FliN [K02417]
PC1_2584: flagellar biosynthesis protein FliO [K02418]
PC1_2585: flagellar biosynthetic protein FliP [K02419]
PC1_2586: flagellar biosynthetic protein FliQ [K02420]
PC1_2587: flagellar biosynthetic protein FliR [K02421]
PC1_3736: flagellar FlhE family protein [K03516]
PC1_2602: flagellar FlhE family protein [K03516]
PC1_2604: flagellar biosynthetic protein FlhB [K02401]
PC1_2599: flagella basal body P-ring formation protein FlgA [K02386]
PC1_2598: flagellar basal-body rod protein FlgB [K02387]
PC1_2597: flagellar basal-body rod protein FlgC [K02388]
PC1_2596: flagellar hook capping protein [K02389]
PC1_2595: protein of unknown function DUF1078 domain protein [K02390]
PC1_2594: flagellar basal-body rod protein FlgF [K02391]
PC1_2593: flagellar basal-body rod protein FlgG [K02392]
PC1_2592: flagellar L-ring protein [K02393]
PC1_2591: flagellar P-ring protein [K02394]
PC1_2590: flagellar rod assembly protein/muramidase FlgJ [K02395]
PC1_2589: flagellar hook-associated protein FlgK [K02396]
PC1_2588: flagellar hook-associated protein 3 [K02397]
PC1_2570: flagellin domain protein [K02406]
PC1_2571: flagellar hook-associated 2 domain protein [K02407]
PC1_2572: flagellar protein FliS [K02422]
PC1_2573: flagellar export chaperone [K02423]
PC1_2613: flagellar motor protein MotA [K02556]
PC1_2612: OmpA/MotB domain protein [K02557]
PC1_2600: anti-sigma-28 factor, FlgM [K02398]
PC1_2601: FlgN family protein [K02399]
PC1_0231: extracellular solute-binding protein family 3 [K02424]
PC1_2560: protein FliZ [K02425]
PC1_0548: RNA polymerase, sigma 70 subunit, RpoD [K03086]
PC1_2615: flagellar transcriptional activator [K02403]
PC1_2614: flagellar transcriptional activator FlhC [K02402]
PC1_0274: RNA polymerase, sigma 54 subunit, RpoN [K03092]
PC1_2561: RNA polymerase, sigma 28 subunit, FliA/WhiG [K02405]

This pathway is Flagellar assembly - Pectobacterium carotovorum subsp. carotovorum PC1.
KEGG pathway pct02040
Class: Cellular Processes > Cell motility

Related pathways
Bacterial chemotaxis; Bacterial secretion system
